One subsystem of AGORA2 Sarcina nov ERR1022421, a genome-scale metabolic model of Sarcina nov ERR1022421, version 2.01: 11 reactions and 18 genes.

1. adenylsuccinate lyase, EC 4.3.2.2
   N6-(1,2-Dicarboxyethyl)-AMP ⇌ AMP + Fumarate  (cytosol)
   Genes: ERR1022421.contigs.RAST.CDS.691 or ERR1022421.contigs.RAST.CDS.2894 or ERR1022421.contigs.RAST.CDS.6020

2. adenylosuccinate lyase, EC 4.3.2.2
   (S)-2-[5-Amino-1-(5-phospho-D-ribosyl)imidazole-4-carboxamido]succinate ⇌ 5-Amino-1-(5-Phospho-D-ribosyl)imidazole-4-carboxamide + Fumarate  (cytosol)
   Genes: ERR1022421.contigs.RAST.CDS.2894 or ERR1022421.contigs.RAST.CDS.6020 or ERR1022421.contigs.RAST.CDS.691

3. Phosphoribosylaminoimidazolecarboxamide Formyltransferase, EC 2.1.2.3
   10-Formyltetrahydrofolate + 5-Amino-1-(5-Phospho-D-ribosyl)imidazole-4-carboxamide ⇌ 5-Formamido-1-(5-phospho-D-ribosyl)imidazole-4-carboxamide + 5,6,7,8-Tetrahydrofolate  (cytosol)
   Genes: (ERR1022421.contigs.RAST.CDS.5353 or ERR1022421.contigs.RAST.CDS.1750) and (ERR1022421.contigs.RAST.CDS.1750 or ERR1022421.contigs.RAST.CDS.5353)

4. IMP Cyclohydrolase, EC 2.1.2.3, 3.5.4.10
   H2O + IMP ⇌ 5-Formamido-1-(5-phospho-D-ribosyl)imidazole-4-carboxamide  (cytosol)
   Genes: (ERR1022421.contigs.RAST.CDS.5353 or ERR1022421.contigs.RAST.CDS.1750) and (ERR1022421.contigs.RAST.CDS.1750 or ERR1022421.contigs.RAST.CDS.5353)

5. Glutamine Phosphoribosyldiphosphate Amidotransferase, EC 2.4.2.14
   L-glutamine + H2O + 5-Phospho-alpha-D-ribose 1-diphosphate → L-glutamate + Diphosphate + 5-Phospho-beta-D-ribosylamine  (cytosol)
   Genes: ERR1022421.contigs.RAST.CDS.2029 or ERR1022421.contigs.RAST.CDS.5350 or ERR1022421.contigs.RAST.CDS.1236

6. phosphoribosylglycinamide synthetase, EC 6.3.4.13
   ATP + Glycine + 5-Phospho-beta-D-ribosylamine → ADP + N1-(5-Phospho-D-ribosyl)glycinamide + H+ + phosphate  (cytosol)
   Genes: ERR1022421.contigs.RAST.CDS.1752 or ERR1022421.contigs.RAST.CDS.5354

7. phosphoribosylglycinamide formyltransferase, irreversible, EC 2.1.2.2
   10-Formyltetrahydrofolate + N1-(5-Phospho-D-ribosyl)glycinamide → N2-Formyl-N1-(5-phospho-D-ribosyl)glycinamide + H+ + 5,6,7,8-Tetrahydrofolate  (cytosol)
   Genes: ERR1022421.contigs.RAST.CDS.5352

8. Phosphoribosylformylglycinamidine Synthase, EC 6.3.5.3
   ATP + N2-Formyl-N1-(5-phospho-D-ribosyl)glycinamide + L-glutamine + H2O → ADP + 2-(Formamido)-N1-(5-phospho-D-ribosyl)acetamidine + L-glutamate + H+ + phosphate  (cytosol)
   Genes: (ERR1022421.contigs.RAST.CDS.1961 or ERR1022421.contigs.RAST.CDS.5347) and unknown gene and (ERR1022421.contigs.RAST.CDS.1961 or ERR1022421.contigs.RAST.CDS.5347)

9. phosphoribosylaminoimidazole synthase, EC 6.3.3.1
   ATP + 2-(Formamido)-N1-(5-phospho-D-ribosyl)acetamidine → ADP + 5-amino-1-(5-phospho-D-ribosyl)imidazole + 2 H+ + phosphate  (cytosol)
   Genes: ERR1022421.contigs.RAST.CDS.5351

10. Phosphoribosylaminoimidazole carboxylase, EC 4.1.1.21
   5-amino-1-(5-phospho-D-ribosyl)imidazole + ATP + Bicarbonate → 5-amino-1-(5-phospho-D-ribosyl)imidazole-4-carboxylate + ADP + H+ + phosphate  (cytosol)
   Genes: (ERR1022421.contigs.RAST.CDS.2027 or ERR1022421.contigs.RAST.CDS.5348) and unknown gene

11. phosphoribosylaminoimidazolesuccinocarboxamide synthase, EC 6.3.2.6
   5-amino-1-(5-phospho-D-ribosyl)imidazole-4-carboxylate + L-aspartate + ATP → (S)-2-[5-Amino-1-(5-phospho-D-ribosyl)imidazole-4-carboxamido]succinate + ADP + H+ + phosphate  (cytosol)
   Genes: ERR1022421.contigs.RAST.CDS.2028 or ERR1022421.contigs.RAST.CDS.5349

Subsystem: Purine synthesis